HS (PaulineGHG/aucomana): dTMP de novo biosynthesis (mitochondrial)
Organism: an organism or community that the file does not name
3 reactions and 5 genes.

- a 7,8-dihydrofolate + NADPH + H+ => a tetrahydrofolate + NADP+ in the cytosol. dihydrofolate reductase, encoded by (EcHS_A0054) or (EcHS_A1681).
- L-serine + a tetrahydrofolate <=> a 5,10-methylenetetrahydrofolate + glycine + H2O in the cytosol. serine hydroxymethyltransferase, encoded by EcHS_A2704.
- a 5,10-methylenetetrahydrofolate + dUMP => dTMP + a 7,8-dihydrofolate in the cytosol. thymidylate synthase, encoded by (EcHS_A2973) or (EcHS_A4071).